Lactobacillus salivarius strain An128 (Tjmoutinho/Lactobacillus): Propanoate metabolism
Organism: Ligilactobacillus salivarius
8 reactions and 10 genes.
The model file names no subsystems; reactions are grouped by the subsystem or pathway that their identifiers have in BiGG, VMH, KEGG or MetaCyc, so a group may be only a fragment of its pathway.

- Pyruvate + D-methylmalonyl-CoA <-> Oxaloacetate + Propionyl-CoA in the cytosol. (S)-2-Methyl-3-oxopropanoyl-CoA:pyruvate carboxyltransferase (EC 2.1.3.1), encoded by 1624__SBML_DOTMSBML_DOT__peg_._1710.
- Pyruvate + Malonyl-CoA <-> Acetyl-CoA + Oxaloacetate in the cytosol. Malonyl-CoA:pyruvate carboxytransferase (EC 2.1.3.1), encoded by 1624__SBML_DOTMSBML_DOT__peg_._1710.
- CoA + 2-Oxobutyrate <-> Formate + Propionyl-CoA in the cytosol. propanoyl-CoA:formate C-propanoyltransferase (EC 2.3.1.-, 2.3.1.54), encoded by 1624__SBML_DOTMSBML_DOT__peg_._214.
- Phosphate + Propionyl-CoA <-> CoA + Propionyl phosphate in the cytosol. propanoyl-CoA:phosphate propanoyltransferase (EC 2.3.1.-, 2.3.1.222, 2.3.1.8), encoded by 1624__SBML_DOTMSBML_DOT__peg_._1415.
- ATP + Propionate <-> ADP + Propionyl phosphate in the cytosol. ATP:propanoate phosphotransferase (EC 2.7.2.1, 2.7.2.15), encoded by 1624__SBML_DOTMSBML_DOT__peg_._1193 or 1624__SBML_DOTMSBML_DOT__peg_._476.
- NADP + CoA + 3-Oxopropanoate <-> NADPH + H+ + Malonyl-CoA in the cytosol. 3-oxopropanoate:NADP+ oxidoreductase (CoA-malonylating) (EC 1.2.1.-, 1.2.1.18, 1.2.1.75), encoded by 1624__SBML_DOTMSBML_DOT__peg_._1764.
- H2O + D-methylmalonyl-CoA <-> CoA + H+ + Methylmalonate in the cytosol. (S)-Methylmalonyl-CoA hydrolase (EC 3.1.2.17), encoded by 1624__SBML_DOTMSBML_DOT__peg_._3.
- NAD + 2-Hydroxybutyrate <-> NADH + H+ + 2-Oxobutyrate in the cytosol. 2-Hydroxybutyrate:NAD+ oxidoreductase (EC 1.1.1.27), encoded by 1624__SBML_DOTMSBML_DOT__peg_._112 or 1624__SBML_DOTMSBML_DOT__peg_._1267 or 1624__SBML_DOTMSBML_DOT__peg_._789.

Genes: 1624__SBML_DOTMSBML_DOT__peg_._1710, 1624__SBML_DOTMSBML_DOT__peg_._214, 1624__SBML_DOTMSBML_DOT__peg_._1764, 1624__SBML_DOTMSBML_DOT__peg_._1415, 1624__SBML_DOTMSBML_DOT__peg_._1193, 1624__SBML_DOTMSBML_DOT__peg_._476, 1624__SBML_DOTMSBML_DOT__peg_._3, 1624__SBML_DOTMSBML_DOT__peg_._112, 1624__SBML_DOTMSBML_DOT__peg_._1267, 1624__SBML_DOTMSBML_DOT__peg_._789